Metabolic pathways - Rouxiella badensis subsp. acadiensis (part 8 of 10)
KEGG pathway rbad01100
Organism: Rouxiella badensis subsp. acadiensis (Prokaryotes > Bacteria > Enterobacteria > Rouxiella)
Derived from the reference map by orthology, which does not show that the pathway is active here.

Further reactions
CMP <=> Cytidine. GTP + Cytidine <=> GDP + CMP (R00517, EC 2.7.1.48). Catalysed by uridine kinase: udk.
CMP <=> Cytidine. dATP + Cytidine <=> dADP + CMP (R01548). Catalysed by uridine kinase: udk.
CMP <=> Cytidine. dGTP + Cytidine <=> dGDP + CMP (R02091). Catalysed by uridine kinase: udk.
CMP <=> Cytidine. dCTP + Cytidine <=> dCDP + CMP (R02371). Catalysed by uridine kinase: udk.
CMP <=> Cytidine. dUTP + Cytidine <=> dUDP + CMP (R02372). Catalysed by uridine kinase: udk.
CDP <=> CMP. ATP + CMP <=> ADP + CDP (R00512, EC 2.7.4.25). Catalysed by CMP/dCMP kinase: cmk (H2866_14575).
dCTP <=> dCMP. dCTP + H2O <=> dCMP + Diphosphate (R01668, EC 3.6.1.65). Catalysed by (d)CTP diphosphatase: H2866_18235.
dCTP <=> dUTP. dCTP + H2O <=> dUTP + Ammonia (R02325, EC 3.5.4.13). Catalysed by dCTP deaminase: dcd (H2866_20970).
dUDP <=> dUMP. ATP + dUMP <=> ADP + dUDP (R02098, EC 2.7.4.9). Catalysed by dTMP kinase: H2866_15310.
dUTP <=> UTP. UTP + Formate <=> dUTP + CO2 + H2O (R11635, EC 1.1.98.6). Catalysed by ribonucleoside-triphosphate reductase (formate): nrdD.
CTP <=> dCTP. CTP + Formate <=> dCTP + CO2 + H2O (R11636, EC 1.1.98.6). Catalysed by ribonucleoside-triphosphate reductase (formate): nrdD.
L-Serine <=> D-Serine (R00589, EC 5.1.1.10). Catalysed by amino-acid racemase: H2866_01960.
L-Serine <=> Dehydroalanine. L-Serine <=> Dehydroalanine + H2O (R00590, EC 4.3.1.17). Catalysed by L-serine dehydratase: H2866_02900, H2866_15560.
L-Serine <=> 5,10-Methylenetetrahydromethanopterin. L-Serine + 5,6,7,8-Tetrahydromethanopterin <=> 5,10-Methylenetetrahydromethanopterin + Glycine + H2O (R09099, EC 2.1.2.1). Catalysed by glycine hydroxymethyltransferase: H2866_02815.
D-Glycerate <=> 2-Hydroxy-3-oxopropanoate. D-Glycerate + NAD+ <=> 2-Hydroxy-3-oxopropanoate + NADH + H+ (R01745, EC 1.1.1.60). Catalysed by 2-hydroxy-3-oxopropionate reductase: garR (H2866_11535).
D-Glycerate <=> 2-Hydroxy-3-oxopropanoate. D-Glycerate + NADP+ <=> 2-Hydroxy-3-oxopropanoate + NADPH + H+ (R01747, EC 1.1.1.60). Catalysed by 2-hydroxy-3-oxopropionate reductase: garR.
Chitin <=> N-Acetyl-D-glucosamine. Chitin + H2O <=> N-Acetyl-D-glucosamine + Chitin (R01206, EC 3.2.1.14). Catalysed by chitinase: H2866_00840, H2866_04660, H2866_11660.
Chitin <=> Chitobiose. Chitin + H2O <=> Chitobiose + Chitin (R02334, EC 3.2.1.14). Catalysed by chitinase: H2866_00840, H2866_04660, H2866_11660.
Chitobiose <=> N-Acetyl-D-glucosamine. Chitobiose + H2O <=> 2 N-Acetyl-D-glucosamine (R00022, EC 3.2.1.52). Catalysed by beta-N-acetylhexosaminidase: nagZ (H2866_15350); hexosaminidase: H2866_10595.
Uroporphyrinogen I <=> Coproporphyrinogen I. Uroporphyrinogen I <=> Coproporphyrinogen I + 4 CO2 (R04972, EC 4.1.1.37). Catalysed by uroporphyrinogen decarboxylase: hemE.
Heme <=> Heme O. Heme + H2O + trans,trans-Farnesyl diphosphate <=> Heme O + Diphosphate (R07411, EC 2.5.1.141). Catalysed by heme o synthase: cyoE (H2866_12605).
Hydroxyproline <=> L-1-Pyrroline-3-hydroxy-5-carboxylate. Hydroxyproline + NAD+ <=> L-1-Pyrroline-3-hydroxy-5-carboxylate + NADH + H+ (R03291, EC 1.5.1.2). Catalysed by pyrroline-5-carboxylate reductase: H2866_04800.
Hydroxyproline <=> L-1-Pyrroline-3-hydroxy-5-carboxylate. Hydroxyproline + NADP+ <=> L-1-Pyrroline-3-hydroxy-5-carboxylate + NADPH + H+ (R03293, EC 1.5.1.2). Catalysed by pyrroline-5-carboxylate reductase: H2866_04800.
alpha-D-Ribose 1-phosphate <=> D-Ribose 5-phosphate (R01057, EC 5.4.2.2, 5.4.2.7). Catalysed by phosphoglucomutase: pgm; phosphopentomutase: deoB (H2866_10735).
UMP <=> UTP. UTP + H2O <=> UMP + Diphosphate (R00662, EC 3.6.1.9, 3.6.1.-). Catalysed by nucleoside triphosphate diphosphatase: mazG; nucleoside triphosphate pyrophosphatase: maf; UTP pyrophosphatase: H2866_05585.
UMP <=> Uridine. UMP + H2O <=> Uridine + Orthophosphate (R00963, EC 3.1.3.5). Catalysed by 5'-nucleotidase: H2866_13355; 5'/3'-nucleotidase: surE.
UMP <=> Uracil. UMP + Diphosphate <=> Uracil + 5-Phospho-alpha-D-ribose 1-diphosphate (R00966, EC 2.4.2.9). Catalysed by uracil phosphoribosyltransferase: upp (H2866_02395).
UMP <=> Uridine. UTP + Uridine <=> UDP + UMP (R00967). Catalysed by uridine kinase: udk.
UMP <=> Uridine. GTP + Uridine <=> GDP + UMP (R00968, EC 2.7.1.48). Catalysed by uridine kinase: udk.
UMP <=> Uridine. ITP + Uridine <=> IDP + UMP (R00970). Catalysed by uridine kinase: udk.
UMP <=> Uridine. dGTP + Uridine <=> dGDP + UMP (R01880). Catalysed by uridine kinase: udk.
UMP <=> Uridine. dTTP + Uridine <=> dTDP + UMP (R02097). Catalysed by uridine kinase: udk.
UMP <=> Uridine. dCTP + Uridine <=> dCDP + UMP (R02327). Catalysed by uridine kinase: udk.
UMP <=> Uridine. dUTP + Uridine <=> dUDP + UMP (R02332). Catalysed by uridine kinase: udk.
UMP <=> Uracil. UMP + H2O <=> Uracil + D-Ribose 5-phosphate (R12955, EC 3.2.2.10). Catalysed by pyrimidine/purine-5'-nucleotide nucleosidase: H2866_03955.
Riboflavin <=> FMN. FMN + H2O <=> Riboflavin + Orthophosphate (R00548, EC 3.1.3.102, 3.1.3.2). Catalysed by 4-phytase / acid phosphatase: H2866_12100; acid phosphatase (class A): H2866_05555, H2866_12560; FMN hydrolase / 5-amino-6-(5-phospho-D-ribitylamino)uracil phosphatase: H2866_07155; FMN hydrolase / 5-amino-6-(5-phospho-D-ribitylamino)uracil phosphatase: yigB.
Thiamin diphosphate <=> Thiamin monophosphate. Thiamin diphosphate + H2O <=> Thiamin monophosphate + Orthophosphate (R00615, EC 3.6.1.-). Catalysed by ribosome biogenesis GTPase / thiamine phosphate phosphatase: rsgA.
Thiamin diphosphate <=> Thiamin triphosphate. Thiamin diphosphate + ADP <=> Thiamin triphosphate + AMP (R11319, EC 2.7.4.3). Catalysed by adenylate kinase: adk.
Inositol 1-phosphate <=> myo-Inositol. Inositol 1-phosphate + H2O <=> myo-Inositol + Orthophosphate (R01185, EC 3.1.3.25). Catalysed by myo-inositol-1(or 4)-monophosphatase: suhB, H2866_09865.
myo-Inositol <=> 2,4,6/3,5-Pentahydroxycyclohexanone. myo-Inositol + NAD+ <=> 2,4,6/3,5-Pentahydroxycyclohexanone + NADH + H+ (R01183, EC 1.1.1.18). Catalysed by myo-inositol 2-dehydrogenase / D-chiro-inositol 1-dehydrogenase: H2866_03115.
2,4,6/3,5-Pentahydroxycyclohexanone <=> 3D-3,5/4-Trihydroxycyclohexane-1,2-dione. 2,4,6/3,5-Pentahydroxycyclohexanone <=> 3D-3,5/4-Trihydroxycyclohexane-1,2-dione + H2O (R02782, EC 4.2.1.44). Catalysed by inosose dehydratase: iolE (H2866_03110), iolE (H2866_21675).
3D-3,5/4-Trihydroxycyclohexane-1,2-dione <=> 5-Deoxy-D-glucuronate. 3D-3,5/4-Trihydroxycyclohexane-1,2-dione + H2O <=> 5-Deoxy-D-glucuronate (R08603, EC 3.7.1.22). Catalysed by 3D-(3,5/4)-trihydroxycyclohexane-1,2-dione acylhydrolase (decyclizing): iolD (H2866_01910).
5-Deoxy-D-glucuronate <=> 2-Deoxy-5-keto-D-gluconic acid (R08503, EC 5.3.1.30). Catalysed by 5-deoxy-glucuronate isomerase: iolB (H2866_03080).
Menaquinone <=> Menaquinol. Menaquinone + H+ + NADH <=> Menaquinol + NAD+ (R02964, EC 1.6.5.2). Catalysed by NAD(P)H dehydrogenase (quinone): H2866_02650; NAD(P)H dehydrogenase (quinone): wrbA (H2866_07315); NAD(P)H dehydrogenase (quinone): H2866_00825.
2-Polyprenyl-6-methoxyphenol <=> 2-Polyprenyl-6-methoxy-1,4-benzoquinone. 2-Polyprenyl-6-methoxyphenol + Oxygen <=> 2-Polyprenyl-6-methoxy-1,4-benzoquinone + H2O (R08773, EC 1.14.13.-). Catalysed by 2-octaprenyl-6-methoxyphenol hydroxylase: ubiH.
2-Polyprenyl-6-methoxy-1,4-benzoquinone <=> 2-Polyprenyl-3-methyl-6-methoxy-1,4-benzoquinone. 2-Polyprenyl-6-methoxy-1,4-benzoquinone + S-Adenosyl-L-methionine <=> 2-Polyprenyl-3-methyl-6-methoxy-1,4-benzoquinone + S-Adenosyl-L-homocysteine (R08774). Catalysed by demethylmenaquinone methyltransferase / 2-methoxy-6-polyprenyl-1,4-benzoquinol methylase: ubiE.
2-Polyprenyl-3-methyl-6-methoxy-1,4-benzoquinone <=> 2-Polyprenyl-3-methyl-5-hydroxy-6-methoxy-1,4-benzoquinone. 2-Polyprenyl-3-methyl-6-methoxy-1,4-benzoquinone + Reduced acceptor + Oxygen <=> 2-Polyprenyl-3-methyl-5-hydroxy-6-methoxy-1,4-benzoquinone + Acceptor + H2O (R08775, EC 1.14.13.-). Catalysed by 3-demethoxyubiquinol 3-hydroxylase: ubiF.
Links Ubiquinol and Ubiquinone. 2 Ubiquinol + Oxygen + 4 H+ <=> 2 Ubiquinone + 2 H2O + 4 H+ (R11325, EC 7.1.1.7). Catalysed by cytochrome bd ubiquinol oxidase subunit I: H2866_02450, cydA (H2866_13555); cytochrome bd ubiquinol oxidase subunit II: cydB (H2866_02445), cydB (H2866_13560).
Links Ubiquinol and Ubiquinone. 2 Ubiquinol + Oxygen + 8 H+ <=> 2 Ubiquinone + 2 H2O + 8 H+ (R11335, EC 7.1.1.3). Catalysed by cytochrome o ubiquinol oxidase subunit II: cyoA (H2866_12625); cytochrome o ubiquinol oxidase subunit I: cyoB (H2866_12620).
meso-2,6-Diaminoheptanedioate <=> UDP-N-acetylmuramoyl-L-alanyl-gamma-D-glutamyl-meso-2,6-diaminopimelate. ATP + UDP-N-acetylmuramoyl-L-alanyl-D-glutamate + meso-2,6-Diaminoheptanedioate <=> ADP + Orthophosphate + UDP-N-acetylmuramoyl-L-alanyl-gamma-D-glutamyl-meso-2,6-diaminopimelate (R02788, EC 6.3.2.13). Catalysed by UDP-N-acetylmuramoyl-L-alanyl-D-glutamate--2,6-diaminopimelate ligase: murE (H2866_11135).
UDP-N-acetylmuramoyl-L-alanyl-gamma-D-glutamyl-meso-2,6-diaminopimelate <=> UDP-N-acetylmuramoyl-L-alanyl-D-glutamyl-6-carboxy-L-lysyl-D-alanyl-D-alanine. ATP + UDP-N-acetylmuramoyl-L-alanyl-gamma-D-glutamyl-meso-2,6-diaminopimelate + D-Alanyl-D-alanine <=> ADP + Orthophosphate + UDP-N-acetylmuramoyl-L-alanyl-D-glutamyl-6-carboxy-L-lysyl-D-alanyl-D-alanine (R04617, EC 6.3.2.10). Catalysed by UDP-N-acetylmuramoyl-tripeptide--D-alanyl-D-alanine ligase: murF (H2866_11140).
UDP-N-acetylmuramoyl-L-alanyl-D-glutamyl-6-carboxy-L-lysyl-D-alanyl-D-alanine <=> Undecaprenyl-diphospho-N-acetylmuramoyl-L-alanyl-D-glutamyl-meso-2,6-diaminopimeloyl-D-alanyl-D-alanine. UDP-N-acetylmuramoyl-L-alanyl-D-glutamyl-6-carboxy-L-lysyl-D-alanyl-D-alanine + di-trans,poly-cis-Undecaprenyl phosphate <=> UMP + Undecaprenyl-diphospho-N-acetylmuramoyl-L-alanyl-D-glutamyl-meso-2,6-diaminopimeloyl-D-alanyl-D-alanine (R05630, EC 2.7.8.13). Catalysed by phospho-N-acetylmuramoyl-pentapeptide-transferase: mraY (H2866_11145).
Undecaprenyl-diphospho-N-acetylmuramoyl-L-alanyl-D-glutamyl-meso-2,6-diaminopimeloyl-D-alanyl-D-alanine <=> Undecaprenyl-diphospho-N-acetylmuramoyl-(N-acetylglucosamine)-L-alanyl-D-glutamyl-meso-2,6-diaminopimeloyl-D-alanyl-D-alanine. Undecaprenyl-diphospho-N-acetylmuramoyl-L-alanyl-D-glutamyl-meso-2,6-diaminopimeloyl-D-alanyl-D-alanine + UDP-N-acetyl-alpha-D-glucosamine <=> Undecaprenyl-diphospho-N-acetylmuramoyl-(N-acetylglucosamine)-L-alanyl-D-glutamyl-meso-2,6-diaminopimeloyl-D-alanyl-D-alanine + UDP (R05032, EC 2.4.1.227). Catalysed by UDP-N-acetylglucosamine--N-acetylmuramyl-(pentapeptide) pyrophosphoryl-undecaprenol N-acetylglucosamine transferase: murG (H2866_11160).
UDP-glucose <=> D-Glucose 1-phosphate. UDP-glucose + H2O <=> UMP + D-Glucose 1-phosphate (R00287, EC 3.6.1.9). Catalysed by nucleoside triphosphate diphosphatase: mazG.
Sucrose <=> D-Glucose + D-Fructose. Sucrose + H2O <=> D-Fructose + D-Glucose (R00801, EC 3.2.1.20, 3.2.1.26). Catalysed by alpha-glucosidase: H2866_02670, H2866_17840; beta-fructofuranosidase: H2866_17855, H2866_22310.
alpha,alpha-Trehalose <=> D-Glucose. alpha,alpha-Trehalose + H2O <=> 2 D-Glucose (R00010, EC 3.2.1.28). Catalysed by alpha,alpha-trehalase: treF (H2866_10600).
UDP-glucose <=> alpha,alpha'-Trehalose 6-phosphate. UDP-glucose + alpha-D-Glucose 6-phosphate <=> UDP + alpha,alpha'-Trehalose 6-phosphate (R02737, EC 2.4.1.15). Catalysed by trehalose 6-phosphate synthase: otsA (H2866_10605).
alpha,alpha'-Trehalose 6-phosphate <=> alpha,alpha-Trehalose. alpha,alpha'-Trehalose 6-phosphate + H2O <=> alpha,alpha-Trehalose + Orthophosphate (R02778, EC 3.1.3.12). Catalysed by trehalose 6-phosphate phosphatase: otsB (H2866_10610).
Cellobiose <=> D-Glucose. Cellobiose + H2O <=> 2 D-Glucose (R00306, EC 3.2.1.21). Catalysed by beta-glucosidase: bglX, H2866_08975, H2866_21500.
Cellodextrin <=> Cellobiose. Cellodextrin + (n-2) H2O <=> (n-2) D-Glucose + Cellobiose (R02887, EC 3.2.1.21). Catalysed by beta-glucosidase: bglX, H2866_08975, H2866_21500.
beta-D-Glucoside <=> D-Glucose. beta-D-Glucoside + H2O <=> D-Glucose + ROH (R03527, EC 3.2.1.21). Catalysed by beta-glucosidase: bglX, H2866_08975, H2866_21500.
D-Glucuronolactone <=> D-Glucarate. D-Glucuronolactone + NAD+ + 2 H2O <=> D-Glucarate + NADH + H+ (R02957, EC 1.2.1.3). Catalysed by aldehyde dehydrogenase (NAD+): H2866_11695, H2866_20285.
D-Glucarate <=> 5-Dehydro-4-deoxy-D-glucarate. D-Glucarate <=> 5-Dehydro-4-deoxy-D-glucarate + H2O (R02752, EC 4.2.1.40). Catalysed by glucarate dehydratase: gudD (H2866_11520).
5-Dehydro-4-deoxy-D-glucarate <=> 2-Hydroxy-3-oxopropanoate. 5-Dehydro-4-deoxy-D-glucarate <=> Pyruvate + 2-Hydroxy-3-oxopropanoate (R02754, EC 4.1.2.20). Catalysed by 2-dehydro-3-deoxyglucarate aldolase: garL.
D-Glucarate <=> 2-Dehydro-3-deoxy-D-glucarate. D-Glucarate <=> 2-Dehydro-3-deoxy-D-glucarate + H2O (R08056, EC 4.2.1.40). Catalysed by glucarate dehydratase: gudD.
L-Gulonate <=> D-Fructuronate. L-Gulonate + NAD+ <=> D-Fructuronate + NADH + H+ (R10848, EC 1.1.1.380). Catalysed by L-gulonate 5-dehydrogenase: H2866_02510.
3-Dehydro-L-gulonate <=> 3-Dehydro-L-gulonate 6-phosphate. 3-Dehydro-L-gulonate + ATP <=> 3-Dehydro-L-gulonate 6-phosphate + ADP (R07127, EC 2.7.1.53). Catalysed by L-xylulokinase: H2866_16930.
L-Xylulose <=> L-Xylulose 5-phosphate. ATP + L-Xylulose <=> ADP + L-Xylulose 5-phosphate (R01901, EC 2.7.1.53). Catalysed by L-xylulokinase: H2866_16930.
L-Xylulose <=> L-Xylulose 1-phosphate. ATP + L-Xylulose <=> ADP + L-Xylulose 1-phosphate (R01902, EC 2.7.1.5). Catalysed by rhamnulokinase: rhaB (H2866_07035).
L-Xylulose 1-phosphate <=> Glycolaldehyde. L-Xylulose 1-phosphate <=> Glycerone phosphate + Glycolaldehyde (R01785, EC 4.1.2.19). Catalysed by rhamnulose-1-phosphate aldolase: rhaD (H2866_07025).
L-Arabinose <=> L-Ribulose (R01761, EC 5.3.1.4). Catalysed by L-arabinose isomerase: araA (H2866_19780).
O-Succinyl-L-homoserine <=> 2-Oxobutanoate. O-Succinyl-L-homoserine + H2O <=> 2-Oxobutanoate + Succinate + Ammonia (R00999, EC 2.5.1.48). Catalysed by cystathionine gamma-synthase: metB.
O-Succinyl-L-homoserine <=> L-Homocysteine. O-Succinyl-L-homoserine + Hydrogen sulfide <=> L-Homocysteine + Succinate (R01288, EC 2.5.1.48). Catalysed by cystathionine gamma-synthase: metB.
Toluate <=> cis-1,2-Dihydroxy-4-methylcyclohexa-3,5-diene-1-carboxylate. Toluate + Oxygen + NADPH + H+ <=> cis-1,2-Dihydroxy-4-methylcyclohexa-3,5-diene-1-carboxylate + NADP+ (R05291, EC 1.14.12.-). Catalysed by benzoate/toluate 1,2-dioxygenase subunit alpha: H2866_19730; benzoate/toluate 1,2-dioxygenase subunit beta: benB; benzoate/toluate 1,2-dioxygenase reductase component: H2866_19740.
cis-1,2-Dihydroxy-4-methylcyclohexa-3,5-diene-1-carboxylate <=> 4-Methylcatechol. cis-1,2-Dihydroxy-4-methylcyclohexa-3,5-diene-1-carboxylate + NADP+ <=> 4-Methylcatechol + CO2 + NADPH + H+ (R05293, EC 1.3.1.67). Catalysed by dihydroxycyclohexadiene carboxylate dehydrogenase: H2866_19745.
Indolepyruvate <=> Indole-3-acetaldehyde. Indolepyruvate <=> Indole-3-acetaldehyde + CO2 (R01974, EC 4.1.1.74). Catalysed by indolepyruvate decarboxylase: H2866_01975.
Indole-3-acetaldehyde <=> Indole-3-acetate. Indole-3-acetaldehyde + NAD+ + H2O <=> Indole-3-acetate + NADH + H+ (R02678, EC 1.2.1.3). Catalysed by aldehyde dehydrogenase (NAD+): H2866_11695, H2866_20285.
(Indol-3-yl)acetamide <=> Indole-3-acetate. (Indol-3-yl)acetamide + H2O <=> Indole-3-acetate + Ammonia (R03096, EC 3.5.1.4). Catalysed by amidase: H2866_17040.
3-Indoleacetonitrile <=> Indole-3-acetate. 3-Indoleacetonitrile + 2 H2O <=> Indole-3-acetate + Ammonia (R03093, EC 3.5.5.1). Catalysed by nitrilase: H2866_09800.
3-Hydroxyanthranilate <=> Cinnavalininate. 2 3-Hydroxyanthranilate + 4 Oxygen <=> Cinnavalininate + 2 Superoxide + 2 Hydrogen peroxide + 2 H+ (R02670, EC 1.11.1.21, 1.11.1.6). Catalysed by catalase: katE (H2866_02685); catalase-peroxidase: katG.
Nicotinate D-ribonucleotide <=> Nicotinate. Nicotinate D-ribonucleotide + Diphosphate + ADP + Orthophosphate <=> Nicotinate + 5-Phospho-alpha-D-ribose 1-diphosphate + ATP + H2O + H+ (R01724, EC 6.3.4.21). Catalysed by nicotinate phosphoribosyltransferase: pncB (H2866_14680).
Nicotinate <=> Nicotinamide. Nicotinamide + H2O <=> Nicotinate + Ammonia (R01268, EC 3.5.1.19). Catalysed by nicotinamidase/pyrazinamidase: pncA (H2866_18210).
Nicotinate D-ribonucleotide <=> Deamino-NAD+. Deamino-NAD+ + H2O <=> AMP + Nicotinate D-ribonucleotide (R03004, EC 3.6.1.22, 3.6.1.9). Catalysed by NAD+ diphosphatase: nudC (H2866_09485); nucleoside triphosphate diphosphatase: mazG.
Nicotinate D-ribonucleotide <=> Nicotinate D-ribonucleoside. Nicotinate D-ribonucleotide + H2O <=> Nicotinate D-ribonucleoside + Orthophosphate (R03346, EC 3.1.3.5). Catalysed by 5'-nucleotidase: H2866_13355; 5'/3'-nucleotidase: surE.
Nicotinate D-ribonucleoside <=> Nicotinate. Nicotinate D-ribonucleoside + Orthophosphate <=> Nicotinate + alpha-D-Ribose 1-phosphate + H+ (R02295, EC 2.4.2.1). Catalysed by purine-nucleoside phosphorylase: deoD.
NAD+ <=> NADP+. ATP + NAD+ <=> ADP + NADP+ (R00104, EC 2.7.1.23). Catalysed by NAD+ kinase: nadK (H2866_12155).
NAD+ <=> NADP+. NADPH + NAD+ <=> NADP+ + NADH (R00112, EC 1.6.1.1). Catalysed by NAD(P) transhydrogenase: sthA (H2866_08720).
NAD+ <=> Nicotinamide. NAD+ + Histone N6-acetyl-L-lysine + H2O <=> Nicotinamide + Histone-L-lysine + O-Acetyl-ADP-ribose + H+ (R10633, EC 2.3.1.286). Catalysed by NAD-dependent protein deacetylase/lipoamidase: cobB (H2866_15395).
NAD+ <=> Nicotinamide. NAD+ + Protein N6-acetyl-L-lysine + H2O <=> Nicotinamide + Protein lysine + O-Acetyl-ADP-ribose + H+ (R10634, EC 2.3.1.286). Catalysed by NAD-dependent protein deacetylase/lipoamidase: cobB.
NAD+ <=> NADP+. NADPH + NAD+ + H+ <=> NADP+ + NADH + H+ (R13176, EC 7.1.1.1). Catalysed by proton-translocating NAD(P)+ transhydrogenase subunit alpha: pntA (H2866_18495); proton-translocating NAD(P)+ transhydrogenase subunit beta: pntB (H2866_18500).
dGDP <=> dGTP. dGTP + Pyruvate <=> dGDP + Phosphoenolpyruvate (R01858, EC 2.7.1.40). Catalysed by pyruvate kinase: pykF, pyk.
dGDP <=> dGMP. ATP + dGMP <=> ADP + dGDP (R02090, EC 2.7.4.8). Catalysed by guanylate kinase: gmk.
dCDP <=> dCMP. ATP + dCMP <=> ADP + dCDP (R01665, EC 2.7.4.25). Catalysed by CMP/dCMP kinase: cmk.
2-(alpha-D-Mannosyl)-3-phosphoglycerate <=> 2-O-(alpha-D-Mannosyl)-D-glycerate. 2-(alpha-D-Mannosyl)-3-phosphoglycerate + H2O <=> 2-O-(alpha-D-Mannosyl)-D-glycerate + Orthophosphate (R05790, EC 3.1.3.70). Catalysed by mannosyl-3-phosphoglycerate phosphatase: H2866_18520.
L-Alanine <=> D-Alanine (R00401, EC 5.1.1.1). Catalysed by alanine racemase: alr (H2866_09705), dadX (H2866_18115).
(1R,6S)-1,6-Dihydroxycyclohexa-2,4-diene-1-carboxylate <=> Benzoate. Benzoate + NADPH + H+ + Oxygen <=> (1R,6S)-1,6-Dihydroxycyclohexa-2,4-diene-1-carboxylate + NADP+ (R05622, EC 1.14.12.10). Catalysed by benzoate/toluate 1,2-dioxygenase subunit alpha: H2866_19730; benzoate/toluate 1,2-dioxygenase subunit beta: benB; benzoate/toluate 1,2-dioxygenase reductase component: H2866_19740.
Formate <=> Oxalate. Oxalate <=> Formate + CO2 (R00522, EC 4.1.1.2). Catalysed by oxalate decarboxylase: H2866_21640.
4-Guanidinobutanamide <=> 4-Guanidinobutanoate. 4-Guanidinobutanamide + H2O <=> 4-Guanidinobutanoate + Ammonia (R03180, EC 3.5.1.4). Catalysed by amidase: H2866_17040.
L-Arginine <=> D-Arginine (R00567, EC 5.1.1.10). Catalysed by amino-acid racemase: H2866_01960.
Indole <=> L-Tryptophan. L-Serine + Indole <=> L-Tryptophan + H2O (R00674, EC 4.2.1.20). Catalysed by tryptophan synthase alpha chain: trpA; tryptophan synthase beta chain: trpB.
3-Dehydroshikimate <=> Shikimate. Shikimate + PQQ <=> 3-Dehydroshikimate + PQQH2 (R02415, EC 1.1.5.8). Catalysed by quinate dehydrogenase (quinone): H2866_04930.
Pyridoxal phosphate <=> Pyridoxamine phosphate. Pyridoxamine phosphate + H2O + Oxygen <=> Pyridoxal phosphate + Ammonia + Hydrogen peroxide (R00277, EC 1.4.3.5). Catalysed by pyridoxamine 5'-phosphate oxidase: pdxH, H2866_21850.
Pyridoxamine phosphate <=> Pyridoxamine. ATP + Pyridoxamine <=> ADP + Pyridoxamine phosphate (R02493, EC 2.7.1.35). Catalysed by pyridoxine kinase: pdxY.
D-Gluconic acid <=> D-Glucono-1,5-lactone. D-Glucono-1,5-lactone + H2O <=> D-Gluconic acid (R01519, EC 3.1.1.17). Catalysed by gluconolactonase: H2866_04955.
D-Glucono-1,5-lactone <=> D-Glucose. D-Glucose + Quinone <=> D-Glucono-1,5-lactone + Hydroquinone (R00305, EC 1.1.5.9). Catalysed by glucose dehydrogenase: H2866_20150.
D-Glucono-1,5-lactone <=> beta-D-Glucose. beta-D-Glucose + NAD+ <=> D-Glucono-1,5-lactone + NADH + H+ (R01520, EC 1.1.1.47). Catalysed by glucose 1-dehydrogenase: H2866_13030.
D-Glucono-1,5-lactone <=> beta-D-Glucose. beta-D-Glucose + NADP+ <=> D-Glucono-1,5-lactone + NADPH + H+ (R01521, EC 1.1.1.47). Catalysed by glucose 1-dehydrogenase: H2866_13030.
D-Glucono-1,5-lactone <=> D-Glucose. D-Glucose + Ubiquinone <=> D-Glucono-1,5-lactone + Ubiquinol (R06620, EC 1.1.5.2). Catalysed by quinoprotein glucose dehydrogenase: H2866_13105.
D-Gluconic acid <=> 6-Phospho-D-gluconate. ATP + D-Gluconic acid <=> ADP + 6-Phospho-D-gluconate (R01737, EC 2.7.1.12). Catalysed by gluconokinase: H2866_07075.
2-Dehydro-3-deoxy-D-gluconate <=> (4S)-4,6-Dihydroxy-2,5-dioxohexanoate. 2-Dehydro-3-deoxy-D-gluconate + NAD+ <=> (4S)-4,6-Dihydroxy-2,5-dioxohexanoate + NADH + H+ (R01542, EC 1.1.1.127). Catalysed by 2-dehydro-3-deoxy-D-gluconate 5-dehydrogenase: kduD (H2866_15785).
O-Phospho-L-serine <=> L-Cysteine. O-Phospho-L-serine + Hydrogen sulfide <=> L-Cysteine + Orthophosphate (R07274, EC 2.5.1.47). Catalysed by cysteine synthase: H2866_12700, H2866_21765.
Thiamine <=> 5-(2-Hydroxyethyl)-4-methylthiazole + 4-Amino-5-hydroxymethyl-2-methylpyrimidine. Thiamine + H2O <=> 4-Amino-5-hydroxymethyl-2-methylpyrimidine + 5-(2-Hydroxyethyl)-4-methylthiazole + H+ (R02133, EC 3.5.99.2). Catalysed by thiaminase (transcriptional activator TenA): H2866_20095.
Thiamine <=> Thiamin monophosphate. ATP + Thiamine <=> ADP + Thiamin monophosphate (R02134, EC 2.7.1.89). Catalysed by thiamine kinase: H2866_15345.
4-Amino-5-aminomethyl-2-methylpyrimidine <=> 4-Amino-5-hydroxymethyl-2-methylpyrimidine. 4-Amino-5-aminomethyl-2-methylpyrimidine + H2O <=> 4-Amino-5-hydroxymethyl-2-methylpyrimidine + Ammonia (R09993, EC 3.5.99.2). Catalysed by thiaminase (transcriptional activator TenA): H2866_20095.
Androstenedione <=> Androsta-1,4-diene-3,17-dione. Androstenedione + Acceptor <=> Androsta-1,4-diene-3,17-dione + Reduced acceptor (R09884, EC 1.3.99.4). Catalysed by 3-oxosteroid 1-dehydrogenase: H2866_16870.
Thymine <=> Thymidine. Thymidine + Orthophosphate <=> Thymine + 2-Deoxy-D-ribose 1-phosphate (R01570, EC 2.4.2.2, 2.4.2.4). Catalysed by thymidine phosphorylase: deoA (H2866_10730); purine/pyrimidine-nucleoside phosphorylase: ppnP.
Thymidine <=> dTMP. ATP + Thymidine <=> ADP + dTMP (R01567, EC 2.7.1.21). Catalysed by thymidine kinase: H2866_16315.
dTTP <=> dTMP. dTTP + H2O <=> dTMP + Diphosphate (R11323, EC 3.6.1.9, 3.6.1.-). Catalysed by nucleoside triphosphate diphosphatase: mazG; nucleoside triphosphate pyrophosphatase: maf.
dTMP <=> Thymine. dTMP + H2O <=> Thymine + 2-Deoxy-D-ribose 1-phosphate (R12956, EC 3.2.2.10). Catalysed by pyrimidine/purine-5'-nucleotide nucleosidase: H2866_03955.
Thymidine <=> dTMP. dTMP + H2O <=> Thymidine + Orthophosphate (R01569, EC 3.1.3.5, 3.1.3.89). Catalysed by 5'-nucleotidase: H2866_13355; 5'/3'-nucleotidase: surE; 5'-deoxynucleotidase: yfbR.
7,8-Diaminononanoate <=> 8-Amino-7-(carboxyamino)nonanoate. 7,8-Diaminononanoate + CO2 <=> 8-Amino-7-(carboxyamino)nonanoate (R12933, EC 6.3.3.3). Catalysed by dethiobiotin synthetase: bioD.
3-Hydroxypimeloyl-CoA <=> 3-Oxopimeloyl-CoA. 3-Hydroxypimeloyl-CoA + NAD+ <=> 3-Oxopimeloyl-CoA + NADH + H+ (R05305, EC 1.1.1.35). Catalysed by 3-hydroxyacyl-CoA dehydrogenase / enoyl-CoA hydratase / 3-hydroxybutyryl-CoA epimerase: fadJ; 3-hydroxyacyl-CoA dehydrogenase / enoyl-CoA hydratase / 3-hydroxybutyryl-CoA epimerase / enoyl-CoA isomerase: fadB.
3-Oxopimeloyl-CoA <=> Glutaryl-CoA. 3-Oxopimeloyl-CoA + CoA <=> Glutaryl-CoA + Acetyl-CoA (R05586, EC 2.3.1.16). Catalysed by acetyl-CoA acyltransferase: fadI, fadA.
Biotin <=> Biotinyl-5'-AMP. ATP + Biotin <=> Diphosphate + Biotinyl-5'-AMP (R01074, EC 6.3.4.15). Catalysed by BirA family transcriptional regulator, biotin operon repressor / biotin---[acetyl-CoA-carboxylase] ligase: birA (H2866_09370), H2866_22065.
Biotinyl-5'-AMP <=> Holo-[carboxylase]. Biotinyl-5'-AMP + Apo-[carboxylase] <=> AMP + Holo-[carboxylase] (R05145, EC 6.3.4.15). Catalysed by BirA family transcriptional regulator, biotin operon repressor / biotin---[acetyl-CoA-carboxylase] ligase: birA, H2866_22065.
(S)-Allantoin <=> (R)(-)-Allantoin (R03925, EC 5.1.99.3). Catalysed by allantoin racemase: H2866_03365.
Allantoate <=> (S)-Ureidoglycine. Allantoate + H2O <=> (S)-Ureidoglycine + Ammonia + CO2 (R02423, EC 3.5.3.9). Catalysed by allantoate deiminase: hpxK (H2866_03280).
Urea <=> Urea-1-carboxylate. ATP + Urea + HCO3- <=> ADP + Orthophosphate + Urea-1-carboxylate (R00774, EC 6.3.4.6). Catalysed by urea/guanidine carboxylase: uca (H2866_07525), uca (H2866_07745).
Urea-1-carboxylate <=> CO2. Urea-1-carboxylate + H2O <=> 2 CO2 + 2 Ammonia (R00005, EC 3.5.1.54). Catalysed by allophanate hydrolase: atzF (H2866_07520).
HCO3- <=> CO2. HCO3- + H+ <=> CO2 + H2O (R10092, EC 4.2.1.1). Catalysed by carbonic anhydrase: H2866_10645, can (H2866_11340).
(S)-Ureidoglycine <=> Glycine. (S)-Ureidoglycine + Glyoxylate <=> Glycine + Oxalureate (R10908, EC 2.6.1.112). Catalysed by (S)-ureidoglycine---glyoxylate transaminase: H2866_03285.
Maltose <=> D-Glucose. Maltose + H2O <=> 2 D-Glucose (R00028, EC 3.2.1.20). Catalysed by alpha-glucosidase: H2866_02670, H2866_17840.
Maltose <=> D-Glucose. Amylose + n D-Glucose <=> n Maltose (R05196, EC 2.4.1.25). Catalysed by 4-alpha-glucanotransferase: malQ.
Tetrahydrobiopterin <=> 7,8-Dihydrobiopterin. Tetrahydrobiopterin + NADP+ <=> 7,8-Dihydrobiopterin + NADPH + H+ (R11765, EC 1.5.1.3). Catalysed by dihydrofolate reductase: folA.
O-Acetyl-L-serine <=> S-Sulfo-L-cysteine. O-Acetyl-L-serine + Thiosulfate <=> S-Sulfo-L-cysteine + Acetate (R03132, EC 2.5.1.144). Catalysed by S-sulfo-L-cysteine synthase (O-acetyl-L-serine-dependent): cysM (H2866_02140).
Naringenin 7-O-beta-D-glucoside <=> Naringin. Naringin + H2O <=> Naringenin 7-O-beta-D-glucoside + beta-L-Rhamnose (R13064, EC 3.2.1.40). Catalysed by alpha-L-rhamnosidase: H2866_22770.
Naringenin <=> Naringenin 7-O-beta-D-glucoside. Naringenin 7-O-beta-D-glucoside + H2O <=> Naringenin + beta-D-Glucose (R13081, EC 3.2.1.21). Catalysed by beta-glucosidase: bglX, H2866_08975, H2866_21500.
Tyramine <=> 4-Hydroxyphenylacetaldehyde. Tyramine + H2O + Oxygen <=> 4-Hydroxyphenylacetaldehyde + Ammonia + Hydrogen peroxide (R02382, EC 1.4.3.-). Catalysed by tyramine oxidase subunit A: H2866_17095; tyramine oxidase subunit B: H2866_17085.
L-2,4-Diaminobutanoate <=> 1,3-Diaminopropane. L-2,4-Diaminobutanoate <=> 1,3-Diaminopropane + CO2 (R07650, EC 4.1.1.86). Catalysed by L-2,4-diaminobutyrate decarboxylase: H2866_01220, H2866_21225.
(S)-4-Hydroxymandelonitrile <=> Dhurrin. Dhurrin + H2O <=> (S)-4-Hydroxymandelonitrile + beta-D-Glucose (R10035, EC 3.2.1.21). Catalysed by beta-glucosidase: bglX, H2866_08975, H2866_21500.
